bsubtilis (hollowjellyfish0405/GEM-Analysis-gapseq-AlphaGEM-Zebrafish): pyruvate fermentation to (S)-acetoin
Organism: an organism or community that the file does not name
7 reactions and 8 genes.

- H+ + 2 Pyruvate -> CO2 + ALCTT in the cytosol. pyruvate:pyruvate acetaldehydetransferase (decarboxylating) (EC 2.2.1.6, 4.1.3.18), encoded by (sp_P37251_P37251 or sp_P96591_P96591 or sp_Q04789_Q04789) and sp_P37252_P37252.
- ALCTT + TPP <-> Pyruvate + 2-Hydroxyethyl-ThPP in the cytosol. 2-Acetolactate pyruvate-lyase (carboxylating) (EC 2.2.1.6, 4.1.3.18), encoded by (sp_P37251_P37251 or sp_P96591_P96591 or sp_Q04789_Q04789) and sp_P37252_P37252.
- H+ + Pyruvate + TPP -> CO2 + 2-Hydroxyethyl-ThPP in the cytosol. pyruvate:thiamin diphosphate acetaldehydetransferase (decarboxylating) (EC 1.2.4.1), encoded by (sp_O31404_O31404 or sp_P37251_P37251 or sp_P96591_P96591 or sp_Q04789_Q04789) and (sp_O34591_O34591 or sp_P21882_P21882 or sp_P37252_P37252 or sp_P37941_P37941).
- 2-Hydroxyethyl-ThPP + 2-Oxobutyrate <-> TPP + 2-Aceto-2-hydroxybutanoate in the cytosol. (S)-2-Aceto-2-hydroxybutanoate pyruvate-lyase (carboxylating) (EC 2.2.1.6, 4.1.3.18), encoded by (sp_P37251_P37251 or sp_P96591_P96591 or sp_Q04789_Q04789) and sp_P37252_P37252.
- TPP + (2S)-2-hydroxy-2-methyl-3-oxobutanoate <-> Pyruvate + 2-Hydroxyethyl-ThPP in the cytosol. (S)-2-Acetolactate pyruvate-lyase (carboxylating) (EC 2.2.1.6, 4.1.3.18), encoded by (sp_P37251_P37251 or sp_P96591_P96591 or sp_Q04789_Q04789) and sp_P37252_P37252.
- H+ + Pyruvate + 2-Oxobutyrate -> CO2 + 2-Aceto-2-hydroxybutanoate in the cytosol. pyruvate:2-oxobutanoate acetaldehydetransferase (decarboxylating) (EC 2.2.1.6, 4.1.3.18), encoded by (sp_P37251_P37251 or sp_P96591_P96591 or sp_Q04789_Q04789) and sp_P37252_P37252.
- H+ + 2 Pyruvate -> CO2 + (2S)-2-hydroxy-2-methyl-3-oxobutanoate in the cytosol. pyruvate:pyruvate acetaldehydetransferase (decarboxylating) (EC 2.2.1.6, 4.1.3.18), encoded by (sp_P37251_P37251 or sp_P96591_P96591 or sp_Q04789_Q04789) and sp_P37252_P37252.

Genes: sp_P37251_P37251, sp_P96591_P96591, sp_Q04789_Q04789, sp_P37252_P37252, sp_O31404_O31404, sp_O34591_O34591, sp_P21882_P21882, sp_P37941_P37941